One subsystem of Clostridium_sp_M62 (aitorres2/Analysis-of-Metabolic-Interactions-in-a-Synthetic-Consortium-Including-Butyrogenic-Gut-Microbes), a genome-scale metabolic model of an organism or community that the file does not name: 45 reactions and 5 genes.

1. Dodecanoyl-[acyl-carrier protein]:malonyl-CoA C-acyltransferase(decarboxylating, oxoacyl- and enoyl-reducing), EC 1.3.1.9
   H+ + NADH + (2E)-Dodecenoyl-[acp] → NAD + Dodecanoyl-ACP  (cytosol)
   Genes: contig_4_61564_60812 or contig_26_36746_35838

2. dodecanoyl-[acyl-carrier-protein]:malonyl-[acyl-carrier-protein] C-acyltransferase (decarboxylating), EC 2.3.1.179, 2.3.1.41
   H+ + Dodecanoyl-ACP + Malonyl-acyl-carrierprotein- → CO2 + 3-oxotetradecanoyl-acp + ACP  (cytosol)
   Genes: contig_4_61564_60812 or contig_26_33839_32622 or contig_26_38106_37153

3. (3R)-3-Hydroxybutanoyl-[acyl-carrier-protein] hydro-lyase, EC 4.2.1.59, 4.2.1.58, 4.2.1.60, 4.2.1.61
   (R)-3-Hydroxybutanoyl-[acyl-carrier protein] → H2O + But-2-enoyl-[acyl-carrier protein]  (cytosol)
   Genes: contig_26_32013_31597

4. Butyryl-[acyl-carrier protein]:malonyl-CoA C-acyltransferase(decarboxylating, oxoacyl- and enoyl-reducing), EC 1.3.1.9
   H+ + NADH + But-2-enoyl-[acyl-carrier protein] → NAD + Butyryl-ACP  (cytosol)
   Genes: contig_4_61564_60812 or contig_26_36746_35838

5. butyryl-[acyl-carrier protein]:malonyl-[acyl-carrier-protein] C-acyltransferase (decarboxylating), EC 2.3.1.179, 2.3.1.41
   H+ + Butyryl-ACP + Malonyl-acyl-carrierprotein- → CO2 + 3-Oxohexanoyl-[acp] + ACP  (cytosol)
   Genes: contig_4_61564_60812 or contig_26_33839_32622 or contig_26_38106_37153

6. 3-hydroxyacyl-[acyl-carrier-protein] dehydratase (n-C4:0), EC 4.2.1.59, 4.2.1.58, 4.2.1.60, 4.2.1.61
   (R)-3-Hydroxyacyl-[acyl-carrier protein] ⇌ H2O + But-2-enoyl-[acyl-carrier protein]  (cytosol)
   Genes: contig_26_32013_31597

7. (3R)-3-Hydroxybutanoyl-[acyl-carrier-protein] hydro-lyase, EC 2.3.1.85, 2.3.1.86
   D-3-Hydroxyhexanoyl-[acp] ⇌ H2O + (2E)-Hexenoyl-[acp]  (cytosol)
   Genes: contig_4_61564_60812 or contig_26_32013_31597

8. Hexanoyl-[acyl-carrier protein]:malonyl-CoA C-acyltransferase(decarboxylating, oxoacyl- and enoyl-reducing), EC 1.3.1.9
   H+ + NADH + (2E)-Hexenoyl-[acp] → NAD + Hexanoyl-ACP  (cytosol)
   Genes: contig_4_61564_60812 or contig_26_36746_35838

9. hexanoyl-[acyl-carrier protein]:malonyl-[acyl-carrier-protein] C-acyltransferase (decarboxylating), EC 2.3.1.179, 2.3.1.41
   H+ + Hexanoyl-ACP + Malonyl-acyl-carrierprotein- → CO2 + 3-oxooctanoyl-acp + ACP  (cytosol)
   Genes: contig_4_61564_60812 or contig_26_33839_32622 or contig_26_38106_37153

10. (3R)-3-Hydroxypalmitoyl-[acyl-carrier-protein] hydro-lyase, EC 2.3.1.85, 2.3.1.86
   R-3-hydroxypalmitoyl-acyl-carrierprotein- ⇌ H2O + (2E)-Hexadecenoyl-[acp]  (cytosol)
   Genes: contig_4_61564_60812 or contig_26_32013_31597

11. Hexadecanoyl-[acyl-carrier protein]:malonyl-CoA C-acyltransferase(decarboxylating, oxoacyl- and enoyl-reducing), EC 1.3.1.9
   H+ + NADH + (2E)-Hexadecenoyl-[acp] → NAD + hexadecanoyl-acp  (cytosol)
   Genes: contig_4_61564_60812 or contig_26_36746_35838

12. trans hexadecenoyl-[acp] reductase, EC 1.3.1.9
   H+ + NADH + (2E)-Hexadecenoyl-[acp] → NAD + Palmitoyl-ACP  (cytosol)
   Genes: contig_26_36746_35838

13. 3-oxoacyl-[acyl-carrier-protein] synthase (n-C18:0), EC 2.3.1.179, 2.3.1.41
   H+ + Malonyl-acyl-carrierprotein- + Palmitoyl-ACP → CO2 + ACP + 3-Oxooctadecanoyl-[acyl-carrier protein]  (cytosol)
   Genes: contig_26_33839_32622

14. (3R)-3-Hydroxybutanoyl-[acyl-carrier-protein] hydro-lyase, EC 2.3.1.85, 2.3.1.86
   (R)-3-Hydroxydecanoyl-[acyl-carrier protein] ⇌ H2O + (2E)-Decenoyl-[acp]  (cytosol)
   Genes: contig_4_61564_60812 or contig_26_32013_31597

15. Decanoyl-[acyl-carrier protein]:malonyl-CoA C-acyltransferase(decarboxylating, oxoacyl- and enoyl-reducing), EC 1.3.1.9
   H+ + NADH + (2E)-Decenoyl-[acp] → NAD + Decanoyl-ACP  (cytosol)
   Genes: contig_4_61564_60812 or contig_26_36746_35838

16. Decanoyl-[acyl-carrier protein]:malonyl-[acyl-carrier-protein] C-acyltransferase (decarboxylating), EC 2.3.1.179, 2.3.1.41
   H+ + Decanoyl-ACP + Malonyl-acyl-carrierprotein- → CO2 + 3-oxododecanoyl-acp + ACP  (cytosol)
   Genes: contig_4_61564_60812 or contig_26_33839_32622 or contig_26_38106_37153

17. (3R)-3-Hydroxybutanoyl-[acyl-carrier-protein] hydro-lyase, EC 2.3.1.85, 2.3.1.86
   (R)-3-Hydroxyoctanoyl-[acyl-carrier protein] → H2O + (2E)-Octenoyl-[acp]  (cytosol)
   Genes: contig_4_61564_60812 or contig_26_32013_31597

18. Octanoyl-[acyl-carrier protein]:malonyl-CoA C-acyltransferase(decarboxylating, oxoacyl- and enoyl-reducing), EC 1.3.1.9
   H+ + NADH + (2E)-Octenoyl-[acp] → NAD + Octanoyl-ACP  (cytosol)
   Genes: contig_4_61564_60812 or contig_26_36746_35838

19. Octanoyl-[acyl-carrier protein]:malonyl-[acyl-carrier-protein] C-acyltransferase (decarboxylating), EC 2.3.1.179, 2.3.1.41
   H+ + Octanoyl-ACP + Malonyl-acyl-carrierprotein- → CO2 + 3-oxodecanoyl-acp + ACP  (cytosol)
   Genes: contig_4_61564_60812 or contig_26_33839_32622 or contig_26_38106_37153

20. (3R)-3-Hydroxypalmitoyl-[acyl-carrier-protein] hydro-lyase, EC 2.3.1.85, 2.3.1.86
   HMA ⇌ H2O + (2E)-Tetradecenoyl-[acp]  (cytosol)
   Genes: contig_4_61564_60812 or contig_26_32013_31597

21. Tetradecanoyl-[acyl-carrier protein]:malonyl-CoA C-acyltransferase(decarboxylating, oxoacyl- and enoyl-reducing), EC 1.3.1.9
   H+ + NADH + (2E)-Tetradecenoyl-[acp] → NAD + Myristoyl-ACP  (cytosol)
   Genes: contig_4_61564_60812 or contig_26_36746_35838

22. Tetradecanoyl-[acyl-carrier protein]:malonyl-[acyl-carrier-protein] C-acyltransferase (decarboxylating), EC 2.3.1.179, 2.3.1.41
   H+ + Myristoyl-ACP + Malonyl-acyl-carrierprotein- → CO2 + 3-oxohexadecanoyl-acp + ACP  (cytosol)
   Genes: contig_4_61564_60812 or contig_26_33839_32622 or contig_26_38106_37153

23. acyl-[acyl-carrier-protein]:NAD+ oxidoreductase, EC 1.3.1.9
   H+ + NADH + trans-2,3-Dehydroacyl-[acyl-carrier protein] → NAD + Acyl-[acyl-carrier protein]  (cytosol)
   Genes: contig_26_36746_35838

24. (3R)-3-Hydroxypalmitoyl-[acyl-carrier protein] hydro-lyase, EC 4.2.1.59, 4.2.1.58, 4.2.1.60, 4.2.1.61
   R-3-hydroxypalmitoyl-acyl-carrierprotein- ⇌ H2O + 2-Hexadecenoyl-[acyl-carrier protein]  (cytosol)
   Genes: contig_26_32013_31597

25. rxn07579, EC 1.3.1.9
   H+ + NADH + (2E)-Octadecenoyl-[acp] → NAD + Stearoyl-[acyl-carrier protein]  (cytosol)
   Genes: contig_26_36746_35838

26. 3-hydroxyacyl-[acyl-carrier-protein] dehydratase (n-C12:1), EC 4.2.1.59, 4.2.1.58, 4.2.1.60, 4.2.1.61
   (R)-3-hydroxy-cis-dodec-5-enoyl-[acyl-carrier protein] → H2O + trans-3-cis-5-dodecenoyl-[acyl-carrier protein]  (cytosol)
   Genes: contig_26_32013_31597

27. enoyl-[acyl-carrier-protein] reductase (NADH) (n-C12:1), EC 1.3.1.9
   H+ + NADH + trans-3-cis-5-dodecenoyl-[acyl-carrier protein] ⇌ NAD + cis-dodec-5-enoyl-[acyl-carrier protein]  (cytosol)
   Genes: contig_26_36746_35838

28. 3-oxoacyl-[acyl-carrier-protein] synthase (n-C14:1), EC 2.3.1.179, 2.3.1.41
   H+ + Malonyl-acyl-carrierprotein- + cis-dodec-5-enoyl-[acyl-carrier protein] → CO2 + ACP + 3-oxo-cis-myristol-7-eoyl-[acyl-carrier protein]  (cytosol)
   Genes: contig_26_33839_32622

29. 3-hydroxyacyl-[acyl-carrier-protein] dehydratase (n-C14:1), EC 4.2.1.59, 4.2.1.58, 4.2.1.60, 4.2.1.61
   (R)-3-hydroxy-cis-myristol-7-eoyl-[acyl-carrier protein] → H2O + trans-3-cis-7-myristoleoyl-[acyl-carrier protein]  (cytosol)
   Genes: contig_26_32013_31597

30. enoyl-[acyl-carrier-protein] reductase (NADH) (n-C14:1), EC 1.3.1.9
   H+ + NADH + trans-3-cis-7-myristoleoyl-[acyl-carrier protein] ⇌ NAD + Tetradecenoyl-ACP  (cytosol)
   Genes: contig_26_36746_35838

31. 3-oxoacyl-[acyl-carrier-protein] synthase (n-C16:1), EC 2.3.1.179, 2.3.1.41
   H+ + Malonyl-acyl-carrierprotein- + Tetradecenoyl-ACP → CO2 + ACP + 3-oxo-cis-palm-9-eoyl-[acyl-carrier protein]  (cytosol)
   Genes: contig_26_33839_32622

32. 3-hydroxyacyl-[acyl-carrier-protein] dehydratase (n-C16:1), EC 4.2.1.59, 4.2.1.58, 4.2.1.60, 4.2.1.61
   (R)-3-hydroxy-cis-palm-9-eoyl-[acyl-carrier protein] → H2O + trans-3-cis-9-palmitoleoyl-[acyl-carrier protein]  (cytosol)
   Genes: contig_26_32013_31597

33. enoyl-[acyl-carrier-protein] reductase (NADH) (n-C16:1), EC 1.3.1.9
   H+ + NADH + trans-3-cis-9-palmitoleoyl-[acyl-carrier protein] ⇌ NAD + Hexadecenoyl-ACP  (cytosol)
   Genes: contig_26_36746_35838

34. 3-oxoacyl-[acyl-carrier-protein] synthase (n-C18:1), EC 2.3.1.179, 2.3.1.41
   H+ + Malonyl-acyl-carrierprotein- + Hexadecenoyl-ACP → CO2 + ACP + 3-oxo-cis-vacc-11-enoyl-[acyl-carrier protein]  (cytosol)
   Genes: contig_26_33839_32622

35. 3-hydroxyacyl-[acyl-carrier-protein] dehydratase (n-C18:0), EC 4.2.1.59, 4.2.1.58, 4.2.1.60, 4.2.1.61
   R-3-Hydroxyoctadecanoyl-acyl-carrierprotein- → H2O + trans-octadec-2-enoyl-[acyl-carrier protein]  (cytosol)
   Genes: contig_26_32013_31597

36. 3-hydroxyacyl-[acyl-carrier-protein] dehydratase (n-C18:1), EC 4.2.1.59, 4.2.1.58, 4.2.1.60, 4.2.1.61
   (R)-3-hydroxy-cis-vacc-11-enoyl-[acyl-carrier protein] → H2O + trans-3-cis-11-vacceoyl-[acyl-carrier protein]  (cytosol)
   Genes: contig_26_32013_31597

37. enoyl-[acyl-carrier-protein] reductase (NADH) (n-C18:1), EC 1.3.1.9
   H+ + NADH + trans-3-cis-11-vacceoyl-[acyl-carrier protein] ⇌ NAD + Octadecenoyl-ACP  (cytosol)
   Genes: contig_26_36746_35838

38. 3-oxoacyl-[acyl-carrier-protein] synthase (n-C12:1), EC 2.3.1.179, 2.3.1.41
   H+ + Malonyl-acyl-carrierprotein- + cis-dec-3-enoyl-[acyl-carrier protein] → CO2 + ACP + 3-oxo-cis-dodec-5-enoyl-[acyl-carrier protein]  (cytosol)
   Genes: contig_26_33839_32622

39. b-ketoacyl synthetase (Iso-C14:0), EC 2.3.1.179, 2.3.1.41
   12 H+ + 8 NADPH + 4 Malonyl-acyl-carrierprotein- + Iso-C6:0 ACP → 4 H2O + 4 CO2 + 8 NADP + 4 ACP + Iso-C14:0 ACP  (cytosol)
   Genes: contig_26_33839_32622

40. b-ketoacyl synthetase (Iso-C15:0), EC 2.3.1.179, 2.3.1.41
   12 H+ + 8 NADPH + 4 Malonyl-acyl-carrierprotein- + Iso-C7:0 ACP → 4 H2O + 4 CO2 + 8 NADP + 4 ACP + iso-C15:0 ACP  (cytosol)
   Genes: contig_26_33839_32622

41. b-ketoacyl synthetase (C15:0), EC 2.3.1.179, 2.3.1.41
   15 H+ + 10 NADPH + 5 Malonyl-acyl-carrierprotein- + Fatty Acid (n-C5:0 ACP) → 5 H2O + 5 CO2 + 10 NADP + 5 ACP + pentadecanoyl-ACP (n-C15:0ACP)  (cytosol)
   Genes: contig_26_33839_32622

42. b-ketoacyl synthetase (Iso-C16:0), EC 2.3.1.179, 2.3.1.41
   15 H+ + 10 NADPH + 5 Malonyl-acyl-carrierprotein- + Iso-C6:0 ACP → 5 H2O + 5 CO2 + 10 NADP + 5 ACP + Iso-C16:0 ACP  (cytosol)
   Genes: contig_26_33839_32622

43. b-ketoacyl synthetase (C17:0), EC 2.3.1.179, 2.3.1.41
   18 H+ + 12 NADPH + 6 Malonyl-acyl-carrierprotein- + Fatty Acid (n-C5:0 ACP) → 6 H2O + 6 CO2 + 12 NADP + 6 ACP + heptadecanoyl-ACP (n-C17:0ACP)  (cytosol)
   Genes: contig_26_33839_32622

44. MALONYL-ACPDECARBOX-RXN, EC 2.3.1.179, 2.3.1.41
   H+ + Malonyl-acyl-carrierprotein- → CO2 + Acetyl-ACP  (cytosol)
   Genes: contig_26_33839_32622

45. Acyl-[acyl-carrier-protein]:malonyl-[acyl-carrier-protein] C-acyltransferase (decarboxylating), EC 2.3.1.179, 2.3.1.41
   H+ + Malonyl-acyl-carrierprotein- + Acetyl-ACP → CO2 + Acetoacetyl-ACP + ACP  (cytosol)
   Genes: contig_4_61564_60812 or contig_26_33839_32622 or contig_26_38106_37153

Subsystem: (5Z)-dodecenoate biosynthesis I